Fatty Acid Degradation in Prevotella nigrescens
Subsystem of 28133.89 (emmamglass/ProbioticsAndWomensHealth), a genome-scale metabolic model of Prevotella nigrescens. It holds 5 reactions and 2 genes.
The model file names no subsystems; reactions are grouped by the subsystem or pathway that their identifiers have in BiGG, VMH, KEGG or MetaCyc, so a group may be only a fragment of its pathway.
The model names genes by KEGG entries, such as lbj:LBJ_1648. These are probably homologs, not this organism's own genes.

1. Butanoyl-CoA:oxygen 2-oxidoreductase (rxn31412_c), EC 1.3.3.6, 1.3.8.1, 1.3.99.-
   FAD + Butyryl-CoA <-> Crotonyl-CoA + FADH2  (cytosol)
   Genes: lbj:LBJ_1648 or fnu:FN1424

2. Glutaryl-CoA:(acceptor) 2,3-oxidoreductase (decarboxylating) (rxn01802_c), EC 1.3.99.7
   Glutaryl-CoA + FAD + H+ <-> CO2 + Crotonyl-CoA + FADH2  (cytosol)

3. Lauroyl-CoA:(acceptor) 2,3-oxidoreductase (rxn31441_c), EC 1.3.3.6, 1.3.99.-, 1.3.99.13
   (2E)-Dodecenoyl-CoA + FADH2 -> Lauroyl-CoA + FAD  (cytosol)
   Genes: lbj:LBJ_1648

4. Octanoyl-CoA:oxygen 2-oxidoreductase (rxn31439_c), EC 1.3.3.6, 1.3.99.-, 1.3.99.13
   (2E)-Octenoyl-CoA + FADH2 -> Octanoyl-CoA + FAD  (cytosol)
   Genes: lbj:LBJ_1648

5. Decanoyl-CoA:(acceptor) 2,3-oxidoreductase (rxn31451_c), EC 1.3.3.6, 1.3.99.-, 1.3.99.13
   (2E)-Decenoyl-CoA + FADH2 -> Decanoyl-CoA + FAD  (cytosol)
   Genes: lbj:LBJ_1648

Genes: lbj:LBJ_1648, fnu:FN1424